Toluene degradation in Escherichia fergusonii (strain ATCC 35469 / DSM 13698 / CDC 0568-73)
Subsystem of Path2Models BMID000000141361, a genome-scale metabolic model of Escherichia fergusonii (strain ATCC 35469 / DSM 13698 / CDC 0568-73). It holds 9 reactions and 8 genes.
The model assigns no subsystems; reactions are grouped by the KEGG pathway of their KEGG reaction, so a group may be only a fragment of its pathway. Arrows are two-way because the pipeline did not curate directions.

1. 4-Methylmuconolactone lyase (decyclizing), EC 5.5.1.1, 5.5.1.7
   H(+) + 3-methyl-cis,cis-muconate ⇌ 4-carboxylatomethyl-4-methylbut-2-en-1,4-olide(1-)  (intracellular)
   Genes: EFER_1479

2. 4-Methylcatechol:oxygen 1,2-oxidoreductase(decyclizing), EC 1.13.11.1
   2 H(+) + 3-methyl-cis,cis-muconate ⇌ dioxygen + 4-methylcatechol  (intracellular)
   Genes: EFER_1481

3. Toluene,NADPH:oxogen oxidoreductase (3-hydroxylating), EC 1.14.13.-
   H2O + 3-phenylphenol + NADP(+) ⇌ H(+) + dioxygen + NADPH + toluene  (intracellular)
   Genes: EFER_2367

4. dienelactone hydrolase, EC 3.1.1.45
   H2O + 3-Chloro-2-methyldienelactone ⇌ H(+) + 3-chloro-2-methyl-maleylacetate  (intracellular)
   Genes: EFER_2942 or EFER_3656

5. dienelactone hydrolase, EC 3.1.1.-, 3.1.1.45
   H2O + 2-chloro-5-methyl-dienelactone ⇌ H(+) + 2-chloro-5-methyl-maleylacetate  (intracellular)
   Genes: EFER_2942 or EFER_3656

6. muconate cycloisomerase, EC 5.5.1.1
   H(+) + 3-methyl-cis,cis-muconate ⇌ 4-carboxylatomethyl-3-methylbut-2-en-1,4-olide(1-)  (intracellular)
   Genes: EFER_1479

7. 3-methyl-5-oxo-2,5-dihydrofuran-2-acetate delta3-delat2-isomerase, EC 5.3.3.-, 5.3.3.4, 5.5.1.-
   4-carboxylatomethyl-3-methylbut-2-en-1,4-olide(1-) ⇌ 4-methyl-3-oxoadipate-enol-lactone  (intracellular)
   Genes: MetaCyc_GJJM_1473_MONOMER

8. R09226, EC 3.1.1.-, 3.1.1.24
   H2O + 4-methyl-3-oxoadipate-enol-lactone ⇌ H(+) + 4-methyl-3-oxoadipate  (intracellular)
   Genes: MetaCyc_GJJM_1623_MONOMER

9. R05599, EC 4.2.1.-
   H2O + (E)-2-benzylidenesuccinyl-CoA(5-) ⇌ 2-carboxymethyl-3-hydroxyphenylpropionyl-CoA  (intracellular)
   Genes: MetaCyc_GJJM_1598_MONOMER

Genes: EFER_1479, EFER_1481, EFER_2942, EFER_3656, EFER_2367, MetaCyc_GJJM_1598_MONOMER, MetaCyc_GJJM_1623_MONOMER, MetaCyc_GJJM_1473_MONOMER